Alternate Carbon, Levulinate Metabolism in an organism or community that the file does not name
Subsystem of SRR9206505.asm1 (Gibbons-Lab/2021_microbiome_course_data), a genome-scale metabolic model of an organism or community that the file does not name. It holds 7 reactions and 2 genes.
The model file names no subsystems; reactions are grouped by the subsystem or pathway that their identifiers have in BiGG, VMH, KEGG or MetaCyc, so a group may be only a fragment of its pathway.

1. Levulinate CoA ligase
   4 Oxopentanoate + ATP + Coenzyme A → 4 Oxopentanoyl CoA + AMP + Diphosphate  (cytosol)
   Genes: k141_58_367

2. 4 Oxopentanoyl CoA 4 dehydrogenase (NAD)
   4 Oxopentanoyl CoA + H+ + Nicotinamide adenine dinucleotide - reduced → 4 Hydroxypentanoyl CoA + Nicotinamide adenine dinucleotide  (cytosol)
   Genes: k141_32_89

3. 4 Hydroxypentanoyl CoA kinase
   4 Hydroxypentanoyl CoA + ATP → 4 Phosphooxypentanoyl CoA + ADP + H+  (cytosol)

4. 4 (Phosphooxy pentanoyl CoA mutase
   4 Phosphooxypentanoyl CoA → 3 Pentenoyl CoA + Phosphate  (cytosol)

5. 4 (Phosphooxy pentanoyl CoA mutase
   3 Pentenoyl CoA ⇌ 2 Pentenoyl CoA  (cytosol)

6. 4 (Phosphooxy pentanoyl CoA mutase
   2 Pentenoyl CoA + H2O → 3-Hydroxypentoyl-CoA  (cytosol)

7. 4 Oxopentanoyl CoA 4 dehydrogenase (NADP)
   4 Oxopentanoyl CoA + H+ + Nicotinamide adenine dinucleotide phosphate - reduced → 4 Hydroxypentanoyl CoA + Nicotinamide adenine dinucleotide phosphate  (cytosol)
   Genes: k141_32_89

Genes: k141_32_89, k141_58_367